Pathway: Biosynthesis of cofactors - Frigidibacter mobilis (part 1 of 2)
KEGG pathway daa01240
Organism: Frigidibacter mobilis (Prokaryotes > Bacteria > Alphaproteobacteria > Frigidibacter)
Genes are placed on KEGG's reference pathway by orthology. The organism may not use every step.
Class: Pathway map

Pyrimidine ribonucleotide biosynthesis, UMP => UDP/UTP,CDP/CTP (module M00052, complete in this genome):
1. UMP <=> UDP. ATP + UMP <=> ADP + UDP (R00158, EC 2.7.4.22). Catalysed by uridylate kinase: AKL17_1938.
2. UDP <=> UTP. ATP + UDP <=> ADP + UTP (R00156, EC 2.7.4.6). Catalysed by nucleoside-diphosphate kinase: AKL17_2479.
3. UTP => CTP. ATP + UTP + Ammonia <=> ADP + Orthophosphate + CTP (R00571, EC 6.3.4.2). Catalysed by CTP synthase: AKL17_2786. Alternatively: ATP + UTP + L-Glutamine + H2O <=> ADP + Orthophosphate + CTP + L-Glutamate (R00573, EC 6.3.4.2). Catalysed by CTP synthase: AKL17_2786.
4. CTP <=> CDP. ATP + CDP <=> ADP + CTP (R00570, EC 2.7.4.6). Catalysed by nucleoside-diphosphate kinase: AKL17_2479.

Coenzyme A biosynthesis, pantothenate => CoA (module M00120, complete in this genome):
1. Pantothenate => D-4'-Phosphopantothenate. ATP + Pantothenate <=> ADP + D-4'-Phosphopantothenate (R03018, EC 2.7.1.33). Catalysed by type III pantothenate kinase: AKL17_2220.
2. D-4'-Phosphopantothenate => (R)-4'-Phosphopantothenoyl-L-cysteine. CTP + D-4'-Phosphopantothenate + L-Cysteine <=> CMP + Diphosphate + (R)-4'-Phosphopantothenoyl-L-cysteine (R04231, EC 6.3.2.5). Catalysed by phosphopantothenoylcysteine decarboxylase / phosphopantothenate---cysteine ligase: AKL17_0619.
3. (R)-4'-Phosphopantothenoyl-L-cysteine => Pantetheine 4'-phosphate. (R)-4'-Phosphopantothenoyl-L-cysteine <=> Pantetheine 4'-phosphate + CO2 (R03269, EC 4.1.1.36). Catalysed by phosphopantothenoylcysteine decarboxylase / phosphopantothenate---cysteine ligase: AKL17_0619.
4. Pantetheine 4'-phosphate => Dephospho-CoA. ATP + Pantetheine 4'-phosphate <=> Diphosphate + Dephospho-CoA (R03035, EC 2.7.7.3). Catalysed by pantetheine-phosphate adenylyltransferase: AKL17_1787.
5. Dephospho-CoA => CoA. ATP + Dephospho-CoA <=> ADP + CoA (R00130, EC 2.7.1.24). Catalysed by dephospho-CoA kinase: AKL17_4532.

Molybdenum cofactor biosynthesis, GTP => molybdenum cofactor (module M00880, complete in this genome):
1. GTP => (8S)-3',8-Cyclo-7,8-dihydroguanosine 5'-triphosphate. GTP + S-Adenosyl-L-methionine + Reduced acceptor <=> (8S)-3',8-Cyclo-7,8-dihydroguanosine 5'-triphosphate + 5'-Deoxyadenosine + L-Methionine + Acceptor (R09394, EC 4.1.99.22). Catalysed by GTP 3',8-cyclase: AKL17_2364.
2. (8S)-3',8-Cyclo-7,8-dihydroguanosine 5'-triphosphate => Precursor Z. (8S)-3',8-Cyclo-7,8-dihydroguanosine 5'-triphosphate + H2O <=> Precursor Z + Diphosphate (R11372, EC 4.6.1.17). Catalysed by cyclic pyranopterin monophosphate synthase: AKL17_1426.
3. Precursor Z => Molybdopterin. Precursor Z + 2 Thiocarboxy-[sulfur-carrier protein] <=> Molybdopterin + 2 Sulfur-carrier protein (R09395, EC 2.8.1.12). Catalysed by molybdopterin synthase catalytic subunit: AKL17_0815.
4. Molybdopterin => Adenylated molybdopterin. ATP + Molybdopterin <=> Diphosphate + Adenylated molybdopterin (R09726, EC 2.7.7.75). Catalysed by molybdopterin adenylyltransferase: AKL17_4214.
5. Adenylated molybdopterin => Molybdoenzyme molybdenum cofactor. Adenylated molybdopterin + Molybdate <=> Molybdoenzyme molybdenum cofactor + AMP + H2O (R09735, EC 2.10.1.1). Catalysed by molybdopterin molybdotransferase: AKL17_1425.

Adenine ribonucleotide biosynthesis, IMP => ADP,ATP (module M00049, complete in this genome):
1. IMP => N6-(1,2-Dicarboxyethyl)-AMP. GTP + IMP + L-Aspartate <=> GDP + Orthophosphate + N6-(1,2-Dicarboxyethyl)-AMP (R01135, EC 6.3.4.4). Catalysed by adenylosuccinate synthase: AKL17_2744.
2. N6-(1,2-Dicarboxyethyl)-AMP => AMP. N6-(1,2-Dicarboxyethyl)-AMP <=> Fumarate + AMP (R01083, EC 4.3.2.2). Catalysed by adenylosuccinate lyase: AKL17_2651.
3. AMP => ADP. ATP + AMP <=> 2 ADP (R00127, EC 2.7.4.3). Catalysed by adenylate kinase: AKL17_0306, AKL17_0448.
4. ADP => ATP. ATP + NDP <=> ADP + Nucleoside triphosphate (R00331, EC 2.7.4.6). Catalysed by nucleoside-diphosphate kinase: AKL17_2479.

C1-unit interconversion, prokaryotes (module M00140, complete in this genome):
1. Tetrahydrofolate => 5,10-Methylenetetrahydrofolate. 5,10-Methylenetetrahydrofolate + Glycine + H2O <=> Tetrahydrofolate + L-Serine (R00945, EC 2.1.2.1). Catalysed by glycine hydroxymethyltransferase: AKL17_0200, AKL17_3452.
2. 5,10-Methylenetetrahydrofolate <=> 5,10-Methenyltetrahydrofolate. 5,10-Methylenetetrahydrofolate + NADP+ <=> 5,10-Methenyltetrahydrofolate + NADPH (R01220, EC 1.5.1.5). Catalysed by methylenetetrahydrofolate dehydrogenase (NADP+) / methenyltetrahydrofolate cyclohydrolase: AKL17_3547.
3. 5,10-Methenyltetrahydrofolate <=> 10-Formyltetrahydrofolate. 5,10-Methenyltetrahydrofolate + H2O <=> 10-Formyltetrahydrofolate + H+ (R01655, EC 3.5.4.9). Catalysed by methylenetetrahydrofolate dehydrogenase (NADP+) / methenyltetrahydrofolate cyclohydrolase: AKL17_3547.
4. 10-Formyltetrahydrofolate => Tetrahydrofolate. Tetrahydrofolate + Formate + ATP <=> ADP + Orthophosphate + 10-Formyltetrahydrofolate (R00943, EC 6.3.4.3). Catalysed by formate--tetrahydrofolate ligase: AKL17_3549.

Lipoic acid biosynthesis, plants and bacteria, octanoyl-ACP => dihydrolipoyl-E2/H (module M00881, complete in this genome):
1. Octanoyl-[acp] => [Lipoyl-carrier protein E2]-N6-octanoyl-L-lysine. Octanoyl-[acp] + Lipoyl-carrier protein E2 <=> [Lipoyl-carrier protein E2]-N6-octanoyl-L-lysine + Acyl-carrier protein (R12427, EC 2.3.1.181). Catalysed by lipoyl(octanoyl) transferase: AKL17_2680.
2. [Lipoyl-carrier protein E2]-N6-octanoyl-L-lysine => Enzyme N6-(dihydrolipoyl)lysine. [Lipoyl-carrier protein E2]-N6-octanoyl-L-lysine + [Fe-S] cluster scaffold protein carrying a [4Fe-4S]2+ cluster + 2 S-Adenosyl-L-methionine + 2 Reduced [2Fe-2S] ferredoxin + 8 H+ <=> Enzyme N6-(dihydrolipoyl)lysine + [Fe-S] cluster scaffold protein + 2 Hydrogen sulfide + 4 Fe2+ + 2 L-Methionine + 2 5'-Deoxyadenosine + 2 Oxidized [2Fe-2S] ferredoxin (R12423, EC 2.8.1.8). Catalysed by lipoyl synthase: AKL17_2096.
3. From the substrate of step 1: Octanoyl-[acp] => [Glycine cleavage system H]-N6-octanoyl-L-lysine. Octanoyl-[acp] + Glycine cleavage system H <=> [Glycine cleavage system H]-N6-octanoyl-L-lysine + Acyl-carrier protein (R12428, EC 2.3.1.181). Catalysed by lipoyl(octanoyl) transferase: AKL17_2680.
4. [Glycine cleavage system H]-N6-octanoyl-L-lysine => Dihydrolipoylprotein. [Glycine cleavage system H]-N6-octanoyl-L-lysine + [Fe-S] cluster scaffold protein carrying a [4Fe-4S]2+ cluster + 2 S-Adenosyl-L-methionine + 2 Reduced [2Fe-2S] ferredoxin + 8 H+ <=> Dihydrolipoylprotein + [Fe-S] cluster scaffold protein + 2 Hydrogen sulfide + 4 Fe2+ + 2 L-Methionine + 2 5'-Deoxyadenosine + 2 Oxidized [2Fe-2S] ferredoxin (R12424, EC 2.8.1.8). Catalysed by lipoyl synthase: AKL17_2096.

Glutathione biosynthesis, glutamate => glutathione (module M00118, complete in this genome):
1. L-Glutamate => gamma-L-Glutamyl-L-cysteine. ATP + L-Glutamate + L-Cysteine <=> ADP + Orthophosphate + gamma-L-Glutamyl-L-cysteine (R00894, EC 6.3.2.2). Catalysed by glutamate---cysteine ligase: AKL17_4219.
2. gamma-L-Glutamyl-L-cysteine => Glutathione. ATP + gamma-L-Glutamyl-L-cysteine + Glycine <=> ADP + Orthophosphate + Glutathione (R00497, EC 6.3.2.3). Catalysed by glutathione synthase: AKL17_0613.

Cobalamin biosynthesis, aerobic, uroporphyrinogen III => precorrin 2 => cobyrinate a,c-diamide (module M00925, partly present):
1. Uroporphyrinogen III => Precorrin 2. 2 S-Adenosyl-L-methionine + Uroporphyrinogen III <=> 2 S-Adenosyl-L-homocysteine + Precorrin 2 (R03194, EC 2.1.1.107). Catalysed by uroporphyrin-III C-methyltransferase: AKL17_0055, AKL17_0755, AKL17_1758.
2. Precorrin 2 => Precorrin 3A. S-Adenosyl-L-methionine + Precorrin 2 <=> S-Adenosyl-L-homocysteine + Precorrin 3A + H+ (R03948, EC 2.1.1.130). Catalysed by precorrin-2/cobalt-factor-2 C20-methyltransferase: AKL17_0063.
3. Precorrin 3A => Precorrin 3B. Precorrin 3A + Oxygen + NADH + H+ <=> Precorrin 3B + NAD+ + H2O (R05217, EC 1.14.13.83). Catalysed by precorrin-3B synthase: AKL17_0065.
4. Precorrin 3B => Precorrin 4. Reaction R05180. No gene is listed for this step.
5. Precorrin 4 => Precorrin 5. S-Adenosyl-L-methionine + Precorrin 4 <=> S-Adenosyl-L-homocysteine + Precorrin 5 (R05181, EC 2.1.1.133). Catalysed by precorrin-4/cobalt-precorrin-4 C11-methyltransferase: AKL17_0057.
6. Precorrin 5 => Precorrin 6X. Precorrin 6X + Acetate + S-Adenosyl-L-homocysteine <=> Precorrin 5 + S-Adenosyl-L-methionine + H2O (R05219, EC 2.1.1.152). Catalysed by precorrin-6A synthase: AKL17_0054.
7. Precorrin 6X => Precorrin 6Y. Precorrin 6Y + NADP+ <=> Precorrin 6X + NADPH + H+ (R05150, EC 1.3.1.54). Catalysed by precorrin-6A/cobalt-precorrin-6A reductase: AKL17_0060.
8. Precorrin 6Y => Precorrin 8X. 2 S-Adenosyl-L-methionine + Precorrin 6Y <=> 2 S-Adenosyl-L-homocysteine + Precorrin 8X + CO2 (R05149, EC 2.1.1.132). Catalysed by precorrin-6B C5,15-methyltransferase / cobalt-precorrin-6B C5,C15-methyltransferase: AKL17_0059.
9. Precorrin 8X <=> Hydrogenobyrinate (R05177, EC 5.4.99.61). Catalysed by precorrin-8X/cobalt-precorrin-8 methylmutase: AKL17_0064.
10. Hydrogenobyrinate => Hydrogenobyrinate a,c diamide. Hydrogenobyrinate + 2 L-Glutamine + 2 ATP + 2 H2O <=> Hydrogenobyrinate a,c diamide + 2 Orthophosphate + 2 L-Glutamate + 2 ADP (R05224, EC 6.3.5.9). Catalysed by cobyrinic acid a,c-diamide synthase: AKL17_0056.
11. Hydrogenobyrinate a,c diamide => Cob(II)yrinate a,c diamide. Hydrogenobyrinate a,c diamide + Cobalt ion + ATP + H2O <=> Cob(II)yrinate a,c diamide + Orthophosphate + ADP + H+ (R05227, EC 6.6.1.2). Catalysed by cobaltochelatase CobN: AKL17_0069; cobaltochelatase CobS: AKL17_1216; cobaltochelatase CobT: AKL17_1215.

Heme biosynthesis, plants and bacteria, glutamate => heme (module M00121, partly present):
1. L-Glutamate => L-Glutamyl-tRNA(Glu). tRNA(Glu) + L-Glutamate + ATP <=> L-Glutamyl-tRNA(Glu) + Diphosphate + AMP (R05578, EC 6.1.1.17). Catalysed by glutamyl-tRNA synthetase: AKL17_0261, AKL17_1968.
2. L-Glutamyl-tRNA(Glu) => (S)-4-Amino-5-oxopentanoate. Reaction R04109. No gene is listed for this step.
3. (S)-4-Amino-5-oxopentanoate => 5-Aminolevulinate. Reaction R02272. No gene is listed for this step.
4. 5-Aminolevulinate => Porphobilinogen. 2 5-Aminolevulinate <=> Porphobilinogen + 2 H2O (R00036, EC 4.2.1.24). Catalysed by porphobilinogen synthase: AKL17_2632.
5. Porphobilinogen => Hydroxymethylbilane. 4 Porphobilinogen + H2O <=> Hydroxymethylbilane + 4 Ammonia (R00084, EC 2.5.1.61). Catalysed by hydroxymethylbilane synthase: AKL17_4770.
6. Hydroxymethylbilane => Uroporphyrinogen III. Hydroxymethylbilane <=> Uroporphyrinogen III + H2O (R03165, EC 4.2.1.75). Catalysed by uroporphyrinogen-III synthase: AKL17_4590.
7. Uroporphyrinogen III => Coproporphyrinogen III. Uroporphyrinogen III <=> Coproporphyrinogen III + 4 CO2 (R03197, EC 4.1.1.37). Catalysed by uroporphyrinogen decarboxylase: AKL17_4769.
8. Coproporphyrinogen III => Protoporphyrinogen IX. Coproporphyrinogen III + Oxygen <=> Protoporphyrinogen IX + 2 CO2 + 2 H2O (R03220, EC 1.3.3.3). Catalysed by coproporphyrinogen III oxidase: AKL17_4767. Alternatively: Coproporphyrinogen III + 2 S-Adenosyl-L-methionine <=> Protoporphyrinogen IX + 2 CO2 + 2 L-Methionine + 2 5'-Deoxyadenosine (R06895, EC 1.3.98.3). Catalysed by oxygen-independent coproporphyrinogen III oxidase: AKL17_4747.
9. Protoporphyrinogen IX => Protoporphyrin. Protoporphyrinogen IX + 3 Acceptor <=> Protoporphyrin + 3 Reduced acceptor (R12605, EC 1.3.99.-). Catalysed by protoporphyrinogen IX oxidase: AKL17_4536.
10. Protoporphyrin => Heme. Protoporphyrin + Fe2+ <=> Heme + 2 H+ (R00310, EC 4.98.1.1). Catalysed by protoporphyrin/coproporphyrin ferrochelatase: AKL17_4572.

Cobalamin biosynthesis, cobyrinate a,c-diamide => cobalamin (module M00122, partly present):
1. Cob(II)yrinate a,c diamide => Adenosyl cobyrinate a,c diamide. 2 ATP + 2 Cob(II)yrinate a,c diamide + [Reduced NADPH---hemoprotein reductase] <=> 2 Triphosphate + 2 Adenosyl cobyrinate a,c diamide + [Oxidized NADPH---hemoprotein reductase] (R12184, EC 2.5.1.17). Catalysed by cob(I)alamin adenosyltransferase: AKL17_0401; cob(I)alamin adenosyltransferase: AKL17_0072.
2. Adenosyl cobyrinate a,c diamide => Adenosyl cobyrinate hexaamide. Adenosyl cobyrinate a,c diamide + 4 L-Glutamine + 4 ATP + 4 H2O <=> Adenosyl cobyrinate hexaamide + 4 L-Glutamate + 4 Orthophosphate + 4 ADP (R05225, EC 6.3.5.10). Catalysed by adenosylcobyric acid synthase: AKL17_0073.
3. Adenosyl cobyrinate hexaamide => Adenosyl cobinamide. ATP + Adenosyl cobyrinate hexaamide + (R)-1-Aminopropan-2-ol <=> ADP + Orthophosphate + Adenosyl cobinamide (R07302, EC 6.3.1.10). Catalysed by cobalamin biosynthesis protein CobC: AKL17_0074; adenosylcobinamide-phosphate synthase: AKL17_0075, AKL17_0076.
4. Adenosyl cobinamide => Adenosyl cobinamide phosphate. Adenosyl cobinamide + ATP <=> Adenosyl cobinamide phosphate + ADP (R05221, EC 2.7.1.156). Catalysed by adenosylcobinamide kinase / adenosylcobinamide-phosphate guanylyltransferase: AKL17_0002. Alternatively: Adenosyl cobinamide + GTP <=> Adenosyl cobinamide phosphate + GDP (R06558, EC 2.7.1.156). Catalysed by adenosylcobinamide kinase / adenosylcobinamide-phosphate guanylyltransferase: AKL17_0002.
  Alternative to steps 3-4: Adenosyl cobyrinate hexaamide => Adenosyl cobinamide phosphate. Adenosyl cobyrinate hexaamide + D-1-Aminopropan-2-ol O-phosphate + ATP <=> Adenosyl cobinamide phosphate + ADP + Orthophosphate (R06529, EC 6.3.1.10). Catalysed by cobalamin biosynthesis protein CobC: AKL17_0074; adenosylcobinamide-phosphate synthase: AKL17_0075, AKL17_0076.
5. Adenosyl cobinamide phosphate => Adenosine-GDP-cobinamide. Adenosyl cobinamide phosphate + GTP <=> Adenosine-GDP-cobinamide + Diphosphate (R05222, EC 2.7.7.62). Catalysed by adenosylcobinamide kinase / adenosylcobinamide-phosphate guanylyltransferase: AKL17_0002.
6. New starting compound: Dimethylbenzimidazole => N1-(5-Phospho-alpha-D-ribosyl)-5,6-dimethylbenzimidazole. Nicotinate D-ribonucleotide + Dimethylbenzimidazole <=> Nicotinate + N1-(5-Phospho-alpha-D-ribosyl)-5,6-dimethylbenzimidazole + H+ (R04148, EC 2.4.2.21). Catalysed by nicotinate-nucleotide--dimethylbenzimidazole phosphoribosyltransferase: AKL17_0001.
7. N1-(5-Phospho-alpha-D-ribosyl)-5,6-dimethylbenzimidazole => alpha-Ribazole. N1-(5-Phospho-alpha-D-ribosyl)-5,6-dimethylbenzimidazole + H2O <=> alpha-Ribazole + Orthophosphate (R04594, EC 3.1.3.73). Catalysed by alpha-ribazole phosphatase: AKL17_0003.
8. Adenosine-GDP-cobinamide + alpha-Ribazole => Cobamide coenzyme. Reaction R05223. No gene is listed for this step.

Cobalamin biosynthesis, anaerobic, uroporphyrinogen III => sirohydrochlorin => cobyrinate a,c-diamide (module M00924, partly present):
1. Uroporphyrinogen III => Precorrin 2. Reaction R03194 (AKL17_0055, AKL17_0755, AKL17_1758), as in step 1 of module M00925.
2. Precorrin 2 => Sirohydrochlorin. Reaction R03947. No gene is listed for this step.
3. Sirohydrochlorin => Cobalt-sirohydrochlorin. Reaction R05807. No gene is listed for this step.
4. Cobalt-sirohydrochlorin => Cobalt-factor III. Cobalt-sirohydrochlorin + S-Adenosyl-L-methionine <=> Cobalt-factor III + S-Adenosyl-L-homocysteine (R05808, EC 2.1.1.151). Catalysed by precorrin-2/cobalt-factor-2 C20-methyltransferase: AKL17_0063.
5. Cobalt-factor III => Cobalt-precorrin 4. Reaction R11580. No gene is listed for this step.
6. Cobalt-precorrin 4 => Cobalt-precorrin 5A. Cobalt-precorrin 4 + S-Adenosyl-L-methionine <=> Cobalt-precorrin 5A + S-Adenosyl-L-homocysteine (R05810, EC 2.1.1.271). Catalysed by precorrin-4/cobalt-precorrin-4 C11-methyltransferase: AKL17_0057.
7. Cobalt-precorrin 5A => Cobalt-precorrin 5B. Cobalt-precorrin 5A + H2O <=> Cobalt-precorrin 5B + Acetaldehyde (R07772, EC 3.7.1.12). Catalysed by cobalt-precorrin 5A hydrolase: AKL17_0058.
8. Cobalt-precorrin 5B => Cobalt-precorrin 6. Reaction R07773. No gene is listed for this step.
9. Cobalt-precorrin 6 => Cobalt-dihydro-precorrin 6. Cobalt-precorrin 6 + NADH + H+ <=> Cobalt-dihydro-precorrin 6 + NAD+ (R05812, EC 1.3.1.106). Catalysed by precorrin-6A/cobalt-precorrin-6A reductase: AKL17_0060.
10. Cobalt-dihydro-precorrin 6 => Cobalt-precorrin 7. Cobalt-dihydro-precorrin 6 + S-Adenosyl-L-methionine <=> Cobalt-precorrin 7 + S-Adenosyl-L-homocysteine + CO2 (R07774, EC 2.1.1.196). Catalysed by precorrin-6B C5,15-methyltransferase / cobalt-precorrin-6B C5,C15-methyltransferase: AKL17_0059.
11. Cobalt-precorrin 7 => Cobalt-precorrin 8. Cobalt-precorrin 7 + S-Adenosyl-L-methionine <=> Cobalt-precorrin 8 + S-Adenosyl-L-homocysteine (R07775, EC 2.1.1.289). Catalysed by precorrin-6B C5,15-methyltransferase / cobalt-precorrin-6B C5,C15-methyltransferase: AKL17_0059.
12. Cobalt-precorrin 8 <=> Cobyrinate (R05814, EC 5.4.99.60). Catalysed by precorrin-8X/cobalt-precorrin-8 methylmutase: AKL17_0064.
13. Cobyrinate => Cob(II)yrinate a,c diamide. Cobyrinate + 2 L-Glutamine + 2 ATP + 2 H2O <=> Cob(II)yrinate a,c diamide + 2 L-Glutamate + 2 ADP + 2 Orthophosphate (R05815, EC 6.3.5.11). Catalysed by cobyrinic acid a,c-diamide synthase: AKL17_0056.

Riboflavin biosynthesis, plants and bacteria, GTP => riboflavin/FMN/FAD (module M00125, partly present):
1. GTP => 2,5-Diamino-6-(5-phospho-D-ribosylamino)pyrimidin-4(3H)-one. GTP + 4 H2O <=> Formate + 2,5-Diamino-6-(5-phospho-D-ribosylamino)pyrimidin-4(3H)-one + 2 Orthophosphate (R00425, EC 3.5.4.25). Catalysed by GTP cyclohydrolase II: AKL17_4644; 3,4-dihydroxy 2-butanone 4-phosphate synthase / GTP cyclohydrolase II: AKL17_2995.
2. 2,5-Diamino-6-(5-phospho-D-ribosylamino)pyrimidin-4(3H)-one => 5-Amino-6-(5'-phosphoribosylamino)uracil. 2,5-Diamino-6-(5-phospho-D-ribosylamino)pyrimidin-4(3H)-one + H2O <=> 5-Amino-6-(5'-phosphoribosylamino)uracil + Ammonia (R03459, EC 3.5.4.26). Catalysed by diaminohydroxyphosphoribosylaminopyrimidine deaminase / 5-amino-6-(5-phosphoribosylamino)uracil reductase: AKL17_3002.
3. 5-Amino-6-(5'-phosphoribosylamino)uracil => 5-Amino-6-(5'-phospho-D-ribitylamino)uracil. 5-Amino-6-(5'-phospho-D-ribitylamino)uracil + NADP+ <=> 5-Amino-6-(5'-phosphoribosylamino)uracil + NADPH + H+ (R03458, EC 1.1.1.193). Catalysed by diaminohydroxyphosphoribosylaminopyrimidine deaminase / 5-amino-6-(5-phosphoribosylamino)uracil reductase: AKL17_3002.
4. 5-Amino-6-(5'-phospho-D-ribitylamino)uracil => 5-Amino-6-(1-D-ribitylamino)uracil. Reaction R07280. No gene is listed for this step.
5. New starting compound: D-Ribulose 5-phosphate => L-3,4-Dihydroxybutan-2-one 4-phosphate. D-Ribulose 5-phosphate <=> L-3,4-Dihydroxybutan-2-one 4-phosphate + Formate (R07281, EC 4.1.99.12). Catalysed by 3,4-dihydroxy 2-butanone 4-phosphate synthase / GTP cyclohydrolase II: AKL17_2995.
6. 5-Amino-6-(1-D-ribitylamino)uracil + L-3,4-Dihydroxybutan-2-one 4-phosphate => 6,7-Dimethyl-8-(D-ribityl)lumazine. 5-Amino-6-(1-D-ribitylamino)uracil + L-3,4-Dihydroxybutan-2-one 4-phosphate <=> 6,7-Dimethyl-8-(D-ribityl)lumazine + 2 H2O + Orthophosphate (R04457, EC 2.5.1.78). Catalysed by 6,7-dimethyl-8-ribityllumazine synthase: AKL17_2994.
7. 6,7-Dimethyl-8-(D-ribityl)lumazine => Riboflavin. 2 6,7-Dimethyl-8-(D-ribityl)lumazine <=> Riboflavin + 5-Amino-6-(1-D-ribitylamino)uracil (R00066, EC 2.5.1.9). Catalysed by riboflavin synthase: AKL17_2998.
8. Riboflavin => FMN. ATP + Riboflavin <=> ADP + FMN (R00549, EC 2.7.1.26). Catalysed by riboflavin kinase / FMN adenylyltransferase: AKL17_0942, AKL17_3236.
